One subsystem of 270498.27 (emmamglass/ProbioticsAndWomensHealth), a genome-scale metabolic model of Christensenella hongkongensis: 19 reactions and 23 genes.
The model file names no subsystems; reactions are grouped by the subsystem or pathway that their identifiers have in BiGG, VMH, KEGG or MetaCyc, so a group may be only a fragment of its pathway.
The model names genes by KEGG entries, such as cmiu:B1H56_04495. These are probably homologs, not this organism's own genes.

reaction | equation | compartment | EC | gene rule | PMID
Dahpsyn-Rxn.N | Phosphoenolpyruvate + H2O + D-Erythrose4-phosphate → DAHP + Phosphate | cytosol | 2.5.1.54, 4.1.2.15 | cmiu:B1H56_04495 or cmiu:B1H56_04490 | -
3-Dehydroquinate-Synthase-Rxn.D | DAHP → 5-Dehydroquinate + Phosphate | cytosol | 4.2.3.4 | cmiu:B1H56_04485 | -
3-DEHYDROQUINATE-DEHYDRATASE-RXN | 5-Dehydroquinate ⇌ H2O + 3-Dehydroshikimate | cytosol | 4.2.1.10 | cmiu:B1H56_04455 | -
Shikimate 5-Dehydrogenase | NADP + Shikimate ⇌ 3-Dehydroshikimate + NADPH + H+ | cytosol | 1.1.1.25, 1.1.1.282 | cmiu:B1H56_04460 or ptp:RCA23_c30470 | -
3-Dehydroshikimate hydro-lyase | 3-Dehydroshikimate → Protocatechuate + H2O | cytosol | 4.2.1.118 | bcir:C2I06_01630 | -
L-Arogenate hydro-lyase (decarboxylating) | Pretyrosine + H+ → H2O + CO2 + L-Phenylalanine | cytosol | 4.2.1.51, 4.2.1.91 | cmiu:B1H56_04470 or pfz:AV641_12280 or psee:FRP1_12395 or slc:SL103_25060 | -
ATP:shikimate 3-phosphotransferase | Shikimate + ATP ⇌ ADP + H+ + 3-phosphoshikimate | cytosol | 2.7.1.71 | cmiu:B1H56_04465 | -
3-Phosphoshikimate 1-Carboxyvinyltransferase | 3-phosphoshikimate + Phosphoenolpyruvate → 5-O--1-Carboxyvinyl-3-phosphoshikimate + Phosphate | cytosol | 2.5.1.19 | cmiu:B1H56_04480 | -
Chorismate Synthase | 5-O--1-Carboxyvinyl-3-phosphoshikimate → Phosphate + Chorismate | cytosol | 4.2.3.5 | brv:CFK39_00005 or cmiu:B1H56_04475 | -
Chorismate Mutase | Chorismate → Prephenate | cytosol | 5.4.99.5 | cmiu:B1H56_04470 | -
Prephenate Dehydratase | Prephenate + H+ → H2O + CO2 + Phenylpyruvate | cytosol | 4.2.1.51, 4.2.1.91 | cmiu:B1H56_04470 or pfz:AV641_12280 or psee:FRP1_12395 or slc:SL103_25060 | -
Prephenate Dehydrogenase | NAD + Prephenate → NADH + CO2 + p-hydroxyphenylpyruvate | cytosol | 1.3.1.12 | cmiu:B1H56_08460 | -
ANS | L-Glutamine + Chorismate → Pyruvate + L-Glutamate + H+ + Anthranilate | cytosol | 4.1.3.27 | cmiu:B1H56_01915 or cmiu:B1H56_01920 | -
ANPRT | Anthranilate + PRPP → PPi + H+ + N-5-phosphoribosyl-anthranilate | cytosol | 2.4.2.18 | cmiu:B1H56_01920 | -
Pra Isomerase | N-5-phosphoribosyl-anthranilate ⇌ 1-(2-carboxyphenylamino)-1-deoxyribulose 5-phosphate | cytosol | 5.3.1.24 | cmiu:B1H56_01930 | -
1-(2-Carboxyphenylamino)-1-deoxy-D-ribulose-5-phosphate | H+ + 1-(2-carboxyphenylamino)-1-deoxyribulose 5-phosphate → H2O + CO2 + Indoleglycerol phosphate | cytosol | 4.1.1.48 | cmiu:B1H56_01925 | -
(1S,2R)-1-C-(Indol-3-Yl)Glycerol 3-Phosphate D-Glyceraldehyde-3-Phosphate-Lyase | Indoleglycerol phosphate ⇌ indol + Glyceraldehyde3-phosphate | cytosol | 4.1.2.8, 4.2.1.20 | cmiu:B1H56_01940 or cmiu:B1H56_01935 or cmiu:B1H56_02485 | -
L-Serine hydro-lyase (adding indoleglycerol-phosphate) | L-Serine + indol → L-Tryptophan + H2O | cytosol | 4.2.1.122, 4.2.1.20 | cmiu:B1H56_01940 or cmiu:B1H56_01935 or cmiu:B1H56_02485 | -
Chorismate Pyruvate-Lyase (Amino-Accepting; Anthranilate-Forming) | NH3 + Chorismate → H2O + Pyruvate + H+ + Anthranilate | cytosol | 4.1.3.27 | cmiu:B1H56_01915 or cmiu:B1H56_01920 | -

Genes: cmiu:B1H56_04495, cmiu:B1H56_04490, cmiu:B1H56_01940, cmiu:B1H56_01935, cmiu:B1H56_02485, cmiu:B1H56_04485, cmiu:B1H56_04480, cmiu:B1H56_04470, pfz:AV641_12280, psee:FRP1_12395, slc:SL103_25060, cmiu:B1H56_04465, cmiu:B1H56_04460, ptp:RCA23_c30470, bcir:C2I06_01630, cmiu:B1H56_01930, cmiu:B1H56_08460, brv:CFK39_00005, cmiu:B1H56_04475, cmiu:B1H56_01915, cmiu:B1H56_01920, cmiu:B1H56_01925, cmiu:B1H56_04455

Subsystem: Phenylalanine, tyrosine and tryptophan biosynthesis